Cholesterol metabolism in Escherichia coli EPECa12
Subsystem of AGORA2 Escherichia coli EPECa12, a genome-scale metabolic model of Escherichia coli EPECa12, version 2.01. It holds 4 reactions and 4 genes.

reaction | equation | compartment | EC | gene rule | PMID
Dimethylallyltranstransferase | Dimethylallyl diphosphate + Isopentenyl diphosphate → Geranyl diphosphate + Diphosphate | cytosol | 2.5.1.1 | (BD53_RS21355 or WP_000347235.1) and unknown gene and BD53_RS06980 and unknown gene | -
Geranyltranstransferase | Geranyl diphosphate + Isopentenyl diphosphate → Farnesyl diphosphate + Diphosphate | cytosol | 2.5.1.10 | (unknown gene and BD53_RS06980 and unknown gene and (BD53_RS21355 or WP_000347235.1)) or (WP_000347235.1 or BD53_RS21355) | -
Farnesyltranstransferase | Farnesyl diphosphate + Isopentenyl diphosphate → 2-trans,6-trans,10-trans-geranylgeranyl diphosphate(3-) + Diphosphate | cytosol | 2.5.1.29 | BD53_RS06980 | -
Farnesyltranstransferase (Trans, Trans, Cis-Geranylgeranyl Diphosphate-Generating) | Farnesyl diphosphate + Isopentenyl diphosphate → Diphosphate + trans,trans,cis-Geranylgeranyl diphosphate | cytosol | 2.5.1.- | BD53_RS22425 | -

Genes: BD53_RS21355, WP_000347235.1, BD53_RS06980, BD53_RS22425